A KEGG organism pathway
Organism: Burkholderia cenocepacia DDS 22E-1 (Prokaryotes > Bacteria > Betaproteobacteria > Burkholderia)
Genes are placed on KEGG's reference pathway by orthology. The organism may not use every step.

## Reaction sequence 1 (genes listed for only part of it)
1. L-Aspartate => 4-Phospho-L-aspartate. ATP + L-Aspartate <=> ADP + 4-Phospho-L-aspartate (R00480, EC 2.7.2.4). Catalysed by aspartate kinase: DM39_2150.
2. 4-Phospho-L-aspartate => L-Aspartate 4-semialdehyde. L-Aspartate 4-semialdehyde + Orthophosphate + NADP+ <=> 4-Phospho-L-aspartate + NADPH + H+ (R02291, EC 1.2.1.11). Catalysed by aspartate-semialdehyde dehydrogenase: asd (DM39_3966).
3. L-Aspartate 4-semialdehyde <=> L-Homoserine. L-Homoserine + NAD+ <=> L-Aspartate 4-semialdehyde + NADH + H+ (R01773, EC 1.1.1.3). Catalysed by homoserine dehydrogenase: DM39_1816. Alternatively: L-Homoserine + NADP+ <=> L-Aspartate 4-semialdehyde + NADPH + H+ (R01775, EC 1.1.1.3). Catalysed by homoserine dehydrogenase: DM39_1816.
4. L-Homoserine <=> O-Succinyl-L-homoserine. Succinyl-CoA + L-Homoserine <=> CoA + O-Succinyl-L-homoserine (R01777, EC 2.3.1.46). Catalysed by homoserine O-acetyltransferase/O-succinyltransferase: metX (DM39_3198).
5. O-Succinyl-L-homoserine => L-Cystathionine. Reaction R03260. No gene is listed for this step.
6. From the product of step 3: L-Homoserine => O-Phospho-L-homoserine. Reaction R01771. No gene is listed for this step.
7. O-Phospho-L-homoserine => L-Cystathionine. Reaction R13363. No gene is listed for this step.
8. L-Cystathionine => L-Homocysteine. L-Cystathionine + H2O <=> L-Homocysteine + Ammonia + Pyruvate (R01286, EC 4.4.1.13). Catalysed by cysteine-S-conjugate beta-lyase: metC (DM39_1741), metC (DM39_5729).
9. L-Homocysteine => L-Methionine. 5-Methyltetrahydrofolate + L-Homocysteine <=> Tetrahydrofolate + L-Methionine (R00946, EC 2.1.1.13). Catalysed by 5-methyltetrahydrofolate--homocysteine methyltransferase: DM39_3004, metH (DM39_3005). Alternatively: 5-Methyltetrahydropteroyltri-L-glutamate + L-Homocysteine <=> Tetrahydropteroyltri-L-glutamate + L-Methionine (R04405, EC 2.1.1.14). Catalysed by 5-methyltetrahydropteroyltriglutamate--homocysteine methyltransferase: metE (DM39_5358).

## Reaction sequence 2 (genes listed for only part of it)
1. L-Methionine => S-Adenosyl-L-methionine. Orthophosphate + Diphosphate + S-Adenosyl-L-methionine <=> ATP + L-Methionine + H2O (R00177, EC 2.5.1.6). Catalysed by S-adenosylmethionine synthetase: metK (DM39_3175).
2. S-Adenosyl-L-methionine => S-Adenosyl-L-homocysteine. S-Adenosyl-L-methionine + DNA cytosine <=> S-Adenosyl-L-homocysteine + 5-Methylcytosine in DNA (R04858, EC 2.1.1.37). Catalysed by DNA (cytosine-5)-methyltransferase 1: DM39_1488.
3. S-Adenosyl-L-homocysteine => L-Homocysteine. S-Adenosyl-L-homocysteine + H2O <=> Adenosine + L-Homocysteine (R00192, EC 3.13.2.1). Catalysed by adenosylhomocysteinase: ahcY (DM39_78).
4. L-Serine + L-Homocysteine => L-Cystathionine. Reaction R01290. No gene is listed for this step.

## Further reactions
* S-Adenosylmethioninamine => 5'-Methylthioadenosine. S-Adenosylmethioninamine + Putrescine <=> 5'-Methylthioadenosine + Spermidine (R01920, EC 2.5.1.16). Catalysed by spermidine synthase: DM39_448, DM39_7109.
* 5'-Methylthioadenosine => 5-Methylthio-D-ribose. 5'-Methylthioadenosine + H2O <=> Adenine + 5-Methylthio-D-ribose (R01401, EC 3.2.2.9). Catalysed by adenosylhomocysteine nucleosidase: mtnN (DM39_1336).
* 5'-Methylthioadenosine => S-Methyl-5-thio-D-ribose 1-phosphate. 5'-Methylthioadenosine + Orthophosphate <=> Adenine + S-Methyl-5-thio-D-ribose 1-phosphate (R01402, EC 2.4.2.28). Catalysed by purine-nucleoside/S-methyl-5'-thioadenosine phosphorylase / adenosine deaminase: DM39_1754.
* 4-Methylthio-2-oxobutanoic acid => L-Methionine. 4-Methylthio-2-oxobutanoic acid + L-Glutamate <=> L-Methionine + 2-Oxoglutarate (R07396, EC 2.6.1.57). Catalysed by aromatic-amino-acid transaminase: tyrB (DM39_3539), tyrB (DM39_2238), DM39_2304.
* S-Adenosyl-L-homocysteine => S-Ribosyl-L-homocysteine. S-Adenosyl-L-homocysteine + H2O <=> S-Ribosyl-L-homocysteine + Adenine (R00194, EC 3.2.2.9). Catalysed by adenosylhomocysteine nucleosidase: mtnN.
* L-Serine <=> O-Acetyl-L-serine. L-Serine + Acetyl-CoA <=> O-Acetyl-L-serine + CoA (R00586, EC 2.3.1.30). Catalysed by serine O-acetyltransferase: DM39_4947, DM39_4625, cysE (DM39_2159).
* Methanethiol => L-Methionine. O-Acetyl-L-homoserine + Methanethiol <=> L-Methionine + Acetate (R00651, EC 2.5.1.49). Catalysed by O-acetylhomoserine (thiol)-lyase: DM39_4442.
* 5'-Methylthioadenosine => 5'-S-Methyl-5'-thioinosine. 5'-Methylthioadenosine + H2O <=> 5'-S-Methyl-5'-thioinosine + Ammonia (R09660, EC 3.5.4.31). Catalysed by 5-methylthioadenosine/S-adenosylhomocysteine deaminase: DM39_1979.
* S-Adenosyl-L-methionine => N-Acyl-L-homoserine lactone + 5'-Methylthioadenosine. Acyl-[acyl-carrier protein] + S-Adenosyl-L-methionine <=> Acyl-carrier protein + 5'-Methylthioadenosine + N-Acyl-L-homoserine lactone (R08940, EC 2.3.1.184). Catalysed by acyl homoserine lactone synthase: DM39_5942.
* S-Inosyl-L-homocysteine => S-Adenosyl-L-homocysteine. S-Adenosyl-L-homocysteine + H2O <=> S-Inosyl-L-homocysteine + Ammonia (R00193, EC 3.5.4.28). Catalysed by 5-methylthioadenosine/S-adenosylhomocysteine deaminase: DM39_1979.
* L-Homoserine => O-Acetyl-L-homoserine. Acetyl-CoA + L-Homoserine <=> CoA + O-Acetyl-L-homoserine (R01776, EC 2.3.1.31). Catalysed by homoserine O-acetyltransferase/O-succinyltransferase: metX.
* O-Acetyl-L-homoserine => L-Homocysteine. O-Acetyl-L-homoserine + Hydrogen sulfide <=> L-Homocysteine + Acetate (R01287, EC 2.5.1.49). Catalysed by O-acetylhomoserine (thiol)-lyase: DM39_4442.
* O-Acetyl-L-homoserine => L-Homocysteine. O-Acetyl-L-homoserine + Thiosulfate + Thioredoxin + H+ <=> L-Homocysteine + Sulfite + Thioredoxin disulfide + Acetate (R02026). Catalysed by O-acetylhomoserine (thiol)-lyase: DM39_4442.
* 2-Oxobutanoate <=> (S)-2-Aminobutanoate. (S)-2-Aminobutanoate + 2-Oxoglutarate <=> 2-Oxobutanoate + L-Glutamate (R10991, EC 2.6.1.42). Catalysed by branched-chain amino acid aminotransferase: ilvE (DM39_2715).
* (S)-2-Aminobutanoate => gamma-L-Glutamyl-L-2-aminobutyrate. ATP + L-Glutamate + (S)-2-Aminobutanoate <=> ADP + Orthophosphate + gamma-L-Glutamyl-L-2-aminobutyrate (R10993, EC 6.3.2.2). Catalysed by glutamate---cysteine ligase: gshA (DM39_2955), gshA (DM39_3255).
* gamma-L-Glutamyl-L-2-aminobutyrate => Ophthalmate. ATP + gamma-L-Glutamyl-L-2-aminobutyrate + Glycine <=> ADP + Orthophosphate + Ophthalmate (R10994, EC 6.3.2.3). Catalysed by glutathione synthase: gshB (DM39_2954).
* O-Succinyl-L-homoserine => L-Homocysteine. O-Succinyl-L-homoserine + Hydrogen sulfide <=> L-Homocysteine + Succinate (R01288, EC 2.5.1.-). Catalysed by O-succinylhomoserine sulfhydrylase: metZ (DM39_3954).
* L-Cysteine <=> Pyruvate. L-Cysteine + H2O <=> Hydrogen sulfide + Pyruvate + Ammonia (R00782, EC 4.4.1.13). Catalysed by cysteine-S-conjugate beta-lyase: metC.
* Mercaptopyruvate => Pyruvate. Mercaptopyruvate + Thioredoxin <=> Hydrogen sulfide + Pyruvate + Thioredoxin disulfide (R03105, EC 2.8.1.2). Catalysed by thiosulfate/3-mercaptopyruvate sulfurtransferase: DM39_4273.
* L-Cysteine <=> D-Cysteine (R00903, EC 5.1.1.10). Catalysed by amino-acid racemase: DM39_2216.
* L-Cystine => Thiocysteine. L-Cystine + H2O <=> Pyruvate + Ammonia + Thiocysteine (R02408, EC 4.4.1.13). Catalysed by cysteine-S-conjugate beta-lyase: metC.
* L-Serine => Dehydroalanine. L-Serine <=> Dehydroalanine + H2O (R00590, EC 4.3.1.17). Catalysed by L-serine dehydratase: DM39_29, DM39_5455.
* O-Phospho-L-serine <=> 3-Phosphonooxypyruvate. O-Phospho-L-serine + 2-Oxoglutarate <=> 3-Phosphonooxypyruvate + L-Glutamate (R04173, EC 2.6.1.52). Catalysed by phosphoserine aminotransferase: serC (DM39_878).
* 3-Phosphonooxypyruvate <=> 3-Phospho-D-glycerate. 3-Phospho-D-glycerate + NAD+ <=> 3-Phosphonooxypyruvate + NADH + H+ (R01513, EC 1.1.1.95). Catalysed by D-3-phosphoglycerate dehydrogenase / 2-oxoglutarate reductase: DM39_3232, DM39_4198, DM39_5865.
* 1-Aminocyclopropane-1-carboxylate => 2-Oxobutanoate. 1-Aminocyclopropane-1-carboxylate + H2O <=> 2-Oxobutanoate + Ammonia (R00997, EC 3.5.99.7). Catalysed by 1-aminocyclopropane-1-carboxylate deaminase: DM39_4760.
* O-Acetyl-L-serine => S-Sulfo-L-cysteine. O-Acetyl-L-serine + Thiosulfate <=> S-Sulfo-L-cysteine + Acetate (R03132, EC 2.5.1.144). Catalysed by S-sulfo-L-cysteine synthase (O-acetyl-L-serine-dependent): cysM (DM39_891).
* L-Methionine S-oxide => L-Methionine. L-Methionine + Thioredoxin disulfide + H2O <=> L-Methionine S-oxide + Thioredoxin (R02025, EC 1.8.4.14). Catalysed by L-methionine (R)-S-oxide reductase: DM39_996.
* (2R)-3-Sulfolactate <=> 3-Sulfopyruvate. (2R)-3-Sulfolactate + NAD+ <=> 3-Sulfopyruvate + NADH + H+ (R07136, EC 1.1.1.37). Catalysed by malate dehydrogenase: mdh (DM39_3991).

## Compounds on the reference map, across all species
S-Adenosyl-L-methionine; S-Adenosyl-L-homocysteine; Pyruvate; L-Alanine; L-Aspartate; Glutathione; Sulfate; L-Serine; L-Methionine; Sulfite; L-Cysteine; 2-Oxobutanoate; L-Homocysteine; 5'-Methylthioadenosine; 3-Phospho-D-glycerate; L-Homoserine; Hydrogen sulfide; Methanethiol; L-Aspartate 4-semialdehyde; L-Cystine; L-Cysteate; 3-Sulfino-L-alanine; D-Cysteine; Mercaptopyruvate; O-Acetyl-L-serine; O-Phospho-L-serine; O-Acetyl-L-homoserine; O-Phospho-L-homoserine; O-Succinyl-L-homoserine; S-Adenosylmethioninamine; 4-Methylthio-2-oxobutanoic acid; 1-Aminocyclopropane-1-carboxylate; L-Homocystine; Thiocysteine; Dehydroalanine; L-Cystathionine; (S)-2-Aminobutanoate; L-Methionine S-oxide; 4-Phospho-L-aspartate; 5-Methylthio-D-ribose; N-Formylmethionine; 3-Phosphonooxypyruvate; S-Inosyl-L-homocysteine; S-Ribosyl-L-homocysteine; S-Methyl-5-thio-D-ribose 1-phosphate; S-Methyl-5-thio-D-ribulose 1-phosphate; Nicotianamine; Aminoacyl-L-methionine; S-Glutathionyl-L-cysteine; 3-Sulfinylpyruvate; 3-Sulfopyruvate; 3-Mercaptolactate; S-Sulfo-L-cysteine; Ethylene; 3-(Methylthio)propanoate; Sulfur dioxide; 1-Deoxy-D-xylulose 5-phosphate; HSO3-; (S)-3-Sulfolactate; (2R)-3-Sulfolactate; 1,2-Dihydroxy-5-(methylthio)pent-1-en-3-one; 2,3-Diketo-5-methylthiopentyl-1-phosphate; 2-Hydroxy-3-keto-5-methylthiopentenyl-1-phosphate; N-Acyl-L-homoserine lactone; 5'-S-Methyl-5'-thioinosine; gamma-L-Glutamyl-L-2-aminobutyrate; Ophthalmate; S-Methyl-1-thio-D-xylulose 5-phosphate

This pathway is Cysteine and methionine metabolism - Burkholderia cenocepacia DDS 22E-1.
KEGG pathway bcen00270
Class: Metabolism > Amino acid metabolism

Cysteine and methionine are sulfur-containing amino acids. Cysteine is synthesized from serine through different pathways in different organism groups. In bacteria and plants, cysteine is converted from serine (via acetylserine) by transfer of hydrogen sulfide. In animals, methionine-derived homocysteine is used as sulfur source and its condensation product with serine (cystathionine) is converted to cysteine. Cysteine is metabolized to pyruvate in multiple routes. Methionine is an essential amino acid, which animals cannot synthesize. In bacteria and plants, methionine is synthesized from aspartate. S-Adenosylmethionine (SAM), synthesized from methionine and ATP, is a methyl group donor in many important transfer reactions including DNA methylation for regulation of gene expression. SAM may also be used to regenerate methionine in the methionine salvage pathway.

## Related pathways
* Glycolysis / Gluconeogenesis; Alanine, aspartate and glutamate metabolism; Glycine, serine and threonine metabolism; Valine, leucine and isoleucine biosynthesis; Taurine and hypotaurine metabolism; Glutathione metabolism; Pyruvate metabolism; Propanoate metabolism; Pantothenate and CoA biosynthesis; Terpenoid backbone biosynthesis; Sulfur metabolism
